L-valine biosynthesis in an organism or community that the file does not name
Subsystem of output_orthofinder_from_HS (PaulineGHG/aucomana), a genome-scale metabolic model of an organism or community that the file does not name. It holds 4 reactions and 9 genes.

reaction | equation | compartment | EC | gene rule | PMID
ACETOLACTSYN-RXN: acetolactate synthase | H+ + 2 pyruvate -> (S)-2-acetolactate + CO2 | cytosol | - | (EC042_4026) or (EC042_0080) or (EC042_4025) or (EC042_0079) or (EC042_4146) or (EC042_4147) | -
ACETOLACTREDUCTOISOM-RXN: ketol-acid reductoisomerase | (S)-2-acetolactate + NADPH + H+ -> (2R)-2,3-dihydroxy-3-methylbutanoate + NADP+ | cytosol | - | EC042_4152 | -
DIHYDROXYISOVALDEHYDRAT-RXN: dihydroxy-acid dehydratase | (2R)-2,3-dihydroxy-3-methylbutanoate -> H2O + 3-methyl-2-oxobutanoate | cytosol | - | EC042_4149 | -
BRANCHED-CHAINAMINOTRANSFERVAL-RXN: branched-chain-amino-acid transaminase | L-valine + 2-oxoglutarate <-> L-glutamate + 3-methyl-2-oxobutanoate | cytosol | - | EC042_4148 | -